CP060288 (sDiegoMart/coralme): Membrane Lipid Metabolism
Organism: an organism or community that the file does not name
40 reactions and 29 genes.
The model file names no subsystems; reactions are grouped by the subsystem or pathway that their identifiers have in BiGG, VMH, KEGG or MetaCyc, so a group may be only a fragment of its pathway.

1. Acyl-CoA dehydrogenase (hexanoyl-CoA), EC 1.3.99.3, 1.3.8.1, 1.3.99.-
   FAD + Hexanoyl-CoA (n-C6:0CoA) <-> FADH2 + Trans-Hex-2-enoyl-CoA  (cytosol)
   Genes: G_PA14_31540 [H7683_21295] or G_PA14_27730 [H7683_24005] or G_PA14_68510 [H7683_12085] or G_PA14_66350 [H7683_13080]

2. 3-hydroxyacyl-CoA dehydratase (3-hydroxyhexanoyl-CoA), EC 4.2.1.17, 4.2.1.74, 1.1.1.35, 5.1.2.3, 5.3.3.8
   (S)-3-Hydroxyhexanoyl-CoA <-> H2O + Trans-Hex-2-enoyl-CoA  (cytosol)
   Genes: G_PA14_25080 [H7683_18085] or G_PA14_68530 [H7683_12080] or G_PA14_54640 [H7683_17035] or G_PA14_42080 [H7683_20705] or G_PA14_41950 [H7683_21640] or G_PA14_56250 [H7683_02565]

3. Acyl-CoA dehydrogenase (octanoyl-CoA), EC 1.3.3.6, 1.3.8.7, 1.3.8.8, 1.3.99.-, 1.3.99.3
   FAD + Octanoyl-CoA (n-C8:0CoA) <-> FADH2 + Trans-Oct-2-enoyl-CoA  (cytosol)
   Genes: G_PA14_27730 [H7683_24005] or G_PA14_68510 [H7683_12085]

4. 3-hydroxyacyl-CoA dehydratase (3-hydroxyoctanoyl-CoA), EC 4.2.1.17, 4.2.1.74, 1.1.1.35, 5.1.2.3, 5.3.3.8
   (S)-3-Hydroxyoctanoyl-CoA <-> H2O + Trans-Oct-2-enoyl-CoA  (cytosol)
   Genes: G_PA14_25080 [H7683_18085] or G_PA14_68530 [H7683_12080] or G_PA14_54640 [H7683_17035] or G_PA14_42080 [H7683_20705] or G_PA14_41950 [H7683_21640] or G_PA14_56250 [H7683_02565]

5. Acyl-CoA dehydrogenase (dodecanoyl-CoA), EC 1.3.3.6, 1.3.8.7, 1.3.8.8, 1.3.99.-, 1.3.99.3
   FAD + Dodecanoyl-CoA (n-C12:0CoA) -> FADH2 + Trans-Dodec-2-enoyl-CoA  (cytosol)
   Genes: G_PA14_27730 [H7683_24005] or G_PA14_68510 [H7683_12085] or G_PA14_31580 [H7683_22940]

6. 3-hydroxyacyl-CoA dehydratase (3-hydroxydodecanoyl-CoA), EC 4.2.1.17, 4.2.1.74, 1.1.1.35, 5.1.2.3, 5.3.3.8
   (S)-3-Hydroxydodecanoyl-CoA <-> H2O + Trans-Dodec-2-enoyl-CoA  (cytosol)
   Genes: G_PA14_25080 [H7683_18085] or G_PA14_68530 [H7683_12080] or G_PA14_54640 [H7683_17035] or G_PA14_42080 [H7683_20705] or G_PA14_41950 [H7683_21640] or G_PA14_56250 [H7683_02565]

7. Acyl-CoA dehydrogenase (tetradecanoyl-CoA), EC 1.3.3.6, 1.3.8.7, 1.3.8.8, 1.3.8.9, 1.3.99.-, 1.3.99.3
   FAD + Tetradecanoyl-CoA (n-C14:0CoA) <-> FADH2 + Trans-Tetradec-2-enoyl-CoA  (cytosol)
   Genes: G_PA14_27730 [H7683_24005] or G_PA14_68510 [H7683_12085] or G_PA14_31580 [H7683_22940]

8. 3-cis-2-trans-enoyl-CoA isomerase, EC 5.3.3.8, 1.1.1.35, 4.2.1.17, 5.1.2.3
   Tetradecenoyl-CoA (n-C14:1CoA) <-> Trans-Tetradec-2-enoyl-CoA  (cytosol)
   Genes: G_PA14_25080 [H7683_18085]

9. 3-hydroxyacyl-CoA dehydratase (3-hydroxytetradecanoyl-CoA), EC 4.2.1.17, 4.2.1.74, 1.1.1.35, 5.1.2.3, 5.3.3.8
   (S)-3-Hydroxytetradecanoyl-CoA <-> H2O + Trans-Tetradec-2-enoyl-CoA  (cytosol)
   Genes: G_PA14_25080 [H7683_18085] or G_PA14_68530 [H7683_12080] or G_PA14_54640 [H7683_17035] or G_PA14_42080 [H7683_20705] or G_PA14_41950 [H7683_21640] or G_PA14_56250 [H7683_02565]

10. Acyl-CoA dehydrogenase (octadecanoyl-CoA), EC 1.3.99.-
   FAD + Stearoyl-CoA (n-C18:0CoA) <-> FADH2 + Trans-Octadec-2-enoyl-CoA  (cytosol)
   Genes: G_PA14_27730 [H7683_24005] or G_PA14_06600 [H7683_06925]

11. 3-cis-2-trans-enoyl-CoA isomerase, EC 5.3.3.8, 1.1.1.35, 4.2.1.17, 5.1.2.3
   Octadecenoyl-CoA (n-C18:1CoA) <-> Trans-Octadec-2-enoyl-CoA  (cytosol)
   Genes: G_PA14_25080 [H7683_18085]

12. 3-hydroxyacyl-CoA dehydratase (3-hydroxyoctadecanoyl-CoA), EC 4.2.1.134, 4.2.1.17, 1.1.1.35, 5.1.2.3, 5.3.3.8
   (S)-3-Hydroxyoctadecanoyl-CoA <-> H2O + Trans-Octadec-2-enoyl-CoA  (cytosol)
   Genes: G_PA14_25080 [H7683_18085] or G_PA14_68530 [H7683_12080] or G_PA14_54640 [H7683_17035] or G_PA14_42080 [H7683_20705] or G_PA14_41950 [H7683_21640] or G_PA14_56250 [H7683_02565]

13. 3-cis-2-trans-enoyl-CoA isomerase, EC 5.3.3.8, 1.1.1.35, 4.2.1.17, 5.1.2.3
   Hexadecenoyl-CoA (n-C16:1CoA) <-> Trans-Hexadec-2-enoyl-CoA  (cytosol)
   Genes: G_PA14_25080 [H7683_18085]

14. Acyl-CoA dehydrogenase (hexadecanoyl-CoA), EC 1.3.3.6, 1.3.8.7, 1.3.8.8, 1.3.8.9, 1.3.99.-, 1.3.99.3
   Palmitoyl-CoA (n-C16:0CoA) + FAD <-> FADH2 + Trans-Hexadec-2-enoyl-CoA  (cytosol)
   Genes: G_PA14_27730 [H7683_24005] or G_PA14_06600 [H7683_06925]

15. 3-hydroxyacyl-CoA dehydratase (3-hydroxyhexadecanoyl-CoA), EC 4.2.1.17, 4.2.1.74, 1.1.1.35, 5.1.2.3, 5.3.3.8
   (S)-3-Hydroxyhexadecanoyl-CoA <-> H2O + Trans-Hexadec-2-enoyl-CoA  (cytosol)
   Genes: G_PA14_25080 [H7683_18085] or G_PA14_68530 [H7683_12080] or G_PA14_54640 [H7683_17035] or G_PA14_42080 [H7683_20705] or G_PA14_41950 [H7683_21640] or G_PA14_56250 [H7683_02565]

16. 3-hydroxyacyl-CoA dehydratase (3-hydroxybutanoyl-CoA), EC 4.2.1.150, 4.2.1.17, 4.2.1.55, 1.1.1.35, 5.1.2.3, 5.3.3.8
   (S)-3-Hydroxybutanoyl-CoA <-> H2O + Crotonoyl-CoA  (cytosol)
   Genes: G_PA14_25080 [H7683_18085] or G_PA14_68530 [H7683_12080] or G_PA14_54640 [H7683_17035] or G_PA14_42080 [H7683_20705] or G_PA14_41950 [H7683_21640] or G_PA14_56250 [H7683_02565]

17. Acyl-CoA dehydrogenase (butanoyl-CoA), EC 1.3.3.6, 1.3.8.1, 1.3.8.7, 1.3.99.-, 1.3.99.3
   FAD + Butanoyl-CoA <-> FADH2 + Crotonoyl-CoA  (cytosol)
   Genes: G_PA14_27730 [H7683_24005] or G_PA14_31540 [H7683_21295] or G_PA14_66350 [H7683_13080]

18. 3-hydroxyacyl-CoA dehydratase (3-hydroxydecanoyl-CoA), EC 4.2.1.17, 4.2.1.74, 1.1.1.35, 5.1.2.3, 5.3.3.8
   (S)-3-Hydroxydecanoyl-CoA <-> H2O + Trans-Dec-2-enoyl-CoA  (cytosol)
   Genes: G_PA14_25080 [H7683_18085] or G_PA14_68530 [H7683_12080] or G_PA14_54640 [H7683_17035] or G_PA14_42080 [H7683_20705] or G_PA14_41950 [H7683_21640] or G_PA14_56250 [H7683_02565]

19. Acyl-CoA dehydrogenase (decanoyl-CoA), EC 1.3.99.3, 1.3.8.7, 1.3.99.-
   FAD + Decanoyl-CoA (n-C10:0CoA) <-> FADH2 + Trans-Dec-2-enoyl-CoA  (cytosol)
   Genes: G_PA14_27730 [H7683_24005] or G_PA14_68510 [H7683_12085] or G_PA14_31580 [H7683_22940]

20. 3-hydroxyacyl-CoA dehydrogenase (3-oxooctadecanoyl-CoA), EC 1.1.1.35, 4.2.1.17, 5.1.2.3, 5.3.3.8
   NAD+ + (S)-3-Hydroxyoctadecanoyl-CoA -> H+ + NADH + 3-Oxooctadecanoyl-CoA  (cytosol)
   Genes: G_PA14_25080 [H7683_18085] or G_PA14_68530 [H7683_12080] or G_PA14_42080 [H7683_20705]

21. Acetyl-CoA acyltransferase (hexadecanoyl-CoA), (r), EC 2.3.1.16
   CoA + 3-Oxooctadecanoyl-CoA <-> Palmitoyl-CoA (n-C16:0CoA) + Acetyl-CoA  (cytosol)
   Genes: G_PA14_25090 [H7683_18090]

22. Acetyl-CoA C-acetyltransferase, EC 2.3.1.9, 2.3.1.16
   2 Acetyl-CoA <-> CoA + Acetoacetyl-CoA  (cytosol)
   Genes: G_PA14_63250 [H7683_14205] or G_PA14_19430 [H7683_02425] or G_PA14_38630 [H7683_15860] or G_PA14_42090 [H7683_20700] or G_PA14_31530 [H7683_21290]

23. Acetyl-CoA C-acyltransferase (butanoyl-CoA) (r), EC 2.3.1.16, 2.3.1.9
   Acetyl-CoA + Butanoyl-CoA <-> CoA + 3-Oxohexanoyl-CoA  (cytosol)
   Genes: G_PA14_63250 [H7683_14205] or G_PA14_19430 [H7683_02425] or G_PA14_25090 [H7683_18090] or G_PA14_42090 [H7683_20700] or G_PA14_31530 [H7683_21290]

24. Acetyl-CoA C-acyltransferase (hexanoyl-CoA) (r), EC 2.3.1.9, 2.3.1.16
   Acetyl-CoA + Hexanoyl-CoA (n-C6:0CoA) <-> CoA + 3-Oxooctanoyl-CoA  (cytosol)
   Genes: G_PA14_25090 [H7683_18090]

25. Acetyl-CoA C-acyltransferase (octanoyl-CoA) (r), EC 2.3.1.16, 2.3.1.9
   Acetyl-CoA + Octanoyl-CoA (n-C8:0CoA) <-> CoA + 3-Oxodecanoyl-CoA  (cytosol)
   Genes: G_PA14_25090 [H7683_18090]

26. Acetyl-CoA C-acyltransferase (tetradecanoyl-CoA) (r), EC 2.3.1.155, 2.3.1.16, 2.3.1.9
   Acetyl-CoA + Tetradecanoyl-CoA (n-C14:0CoA) <-> CoA + 3-Oxohexadecanoyl-CoA  (cytosol)
   Genes: G_PA14_25090 [H7683_18090]

27. Acetyl-CoA carboxylase, EC 6.4.1.2, 6.3.4.14
   ATP + Bicarbonate + Acetyl-CoA -> ADP + Phosphate + H+ + Malonyl-CoA  (cytosol)
   Genes: G_PA14_17270 [H7683_01340] and G_PA14_64100 [H7683_13890] and G_PA14_64110 [H7683_13885] and G_PA14_23860 [H7683_20115]

28. Malonyl-CoA-ACP transacylase, EC 2.3.1.-, 2.3.1.0, 2.3.1.39, 2.3.1.85, 2.3.1.86
   Acyl carrier protein + Malonyl-CoA <-> CoA + Malonyl-[acyl-carrier protein]  (cytosol)
   Genes: (G_PA14_02620 [H7683_11035] and G_PA14_25670 [H7683_18330]) or (G_PA14_25670 [H7683_18330] and G_PA14_25650 [H7683_18320])

29. Beta-ketoacyl-ACP synthase, EC 2.3.1.-, 2.3.1.179, 2.3.1.180, 2.3.1.41, 2.3.1.85, 2.3.1.86
   H+ + Malonyl-[acyl-carrier protein] + Acetyl-ACP -> CO2 + Acyl carrier protein + Acetoacetyl-ACP  (cytosol)
   Genes: G_PA14_25690 [H7683_18335] or G_PA14_43690 [H7683_23095]

30. Acetyl-CoA ACP transacylase, EC 2.3.1.-, 2.3.1.179, 2.3.1.180, 2.3.1.38, 2.3.1.41, 2.3.1.85, 2.3.1.86
   Acyl carrier protein + Acetyl-CoA <-> CoA + Acetyl-ACP  (cytosol)
   Genes: G_PA14_25670 [H7683_18330] and G_PA14_43690 [H7683_23095]

31. Beta-ketoacyl-ACP synthase (2), EC 2.3.1.180, 2.3.1.207
   H+ + Malonyl-[acyl-carrier protein] + Acetyl-CoA -> CoA + CO2 + Acetoacetyl-ACP  (cytosol)
   Genes: G_PA14_21540 [H7683_17975] or G_PA14_68360 [H7683_12160]

32. Acetyl-CoA C-acyltransferase (dodecanoyl-CoA) (r), EC 2.3.1.16, 2.3.1.9
   Acetyl-CoA + Dodecanoyl-CoA (n-C12:0CoA) <-> CoA + 3-Oxotetradecanoyl-CoA  (cytosol)
   Genes: G_PA14_25090 [H7683_18090]

33. 3-hydroxyacyl-CoA dehydrogenase (3-oxododecanoyl-CoA), EC 1.1.1.211, 1.1.1.35, 4.2.1.17, 5.1.2.3, 5.3.3.8
   NAD+ + (S)-3-Hydroxydodecanoyl-CoA -> H+ + NADH + 3-Oxododecanoyl-CoA  (cytosol)
   Genes: G_PA14_25080 [H7683_18085] or G_PA14_68530 [H7683_12080] or G_PA14_42080 [H7683_20705]

34. Acetyl-CoA C-acyltransferase (decanoyl-CoA) (r), EC 2.3.1.9, 2.3.1.16
   CoA + 3-Oxododecanoyl-CoA -> Acetyl-CoA + Decanoyl-CoA (n-C10:0CoA)  (cytosol)
   Genes: G_PA14_25090 [H7683_18090]

35. 3-hydroxyacyl-CoA dehydrogenase (acetoacetyl-CoA), EC 1.1.1.35, 4.2.1.17, 5.1.2.3, 5.3.3.8
   NAD+ + (S)-3-Hydroxybutanoyl-CoA -> H+ + NADH + Acetoacetyl-CoA  (cytosol)
   Genes: G_PA14_25080 [H7683_18085] or G_PA14_68530 [H7683_12080] or G_PA14_42080 [H7683_20705]

36. 3-hydroxyacyl-CoA dehydrogenase (3-oxohexanoyl-CoA), EC 1.1.1.211, 1.1.1.35, 4.2.1.17, 5.1.2.3, 5.3.3.8
   NAD+ + (S)-3-Hydroxyhexanoyl-CoA -> H+ + NADH + 3-Oxohexanoyl-CoA  (cytosol)
   Genes: G_PA14_25080 [H7683_18085] or G_PA14_68530 [H7683_12080] or G_PA14_42080 [H7683_20705]

37. 3-hydroxyacyl-CoA dehydrogenase (3-oxooctanoyl-CoA), EC 1.1.1.211, 1.1.1.35, 4.2.1.17, 5.1.2.3, 5.3.3.8
   NAD+ + (S)-3-Hydroxyoctanoyl-CoA -> H+ + NADH + 3-Oxooctanoyl-CoA  (cytosol)
   Genes: G_PA14_25080 [H7683_18085] or G_PA14_68530 [H7683_12080] or G_PA14_42080 [H7683_20705]

38. 3-hydroxyacyl-CoA dehydrogenase (3-oxodecanoyl-CoA), EC 1.1.1.211, 1.1.1.35, 4.2.1.17, 5.1.2.3, 5.3.3.8
   NAD+ + (S)-3-Hydroxydecanoyl-CoA -> H+ + NADH + 3-Oxodecanoyl-CoA  (cytosol)
   Genes: G_PA14_25080 [H7683_18085] or G_PA14_68530 [H7683_12080] or G_PA14_42080 [H7683_20705]

39. 3-hydroxyacyl-CoA dehydrogenase (3-oxotetradecanoyl-CoA), EC 1.1.1.211, 1.1.1.35, 4.2.1.17, 5.1.2.3, 5.3.3.8
   NAD+ + (S)-3-Hydroxytetradecanoyl-CoA -> H+ + NADH + 3-Oxotetradecanoyl-CoA  (cytosol)
   Genes: G_PA14_25080 [H7683_18085] or G_PA14_68530 [H7683_12080] or G_PA14_42080 [H7683_20705]

40. 3-hydroxyacyl-CoA dehydrogenase (3-oxohexadecanoyl-CoA), EC 1.1.1.211, 1.1.1.35, 4.2.1.17, 5.1.2.3, 5.3.3.8
   NAD+ + (S)-3-Hydroxyhexadecanoyl-CoA -> H+ + NADH + 3-Oxohexadecanoyl-CoA  (cytosol)
   Genes: G_PA14_25080 [H7683_18085] or G_PA14_68530 [H7683_12080] or G_PA14_42080 [H7683_20705]

Genes: G_PA14_63250, G_PA14_19430, G_PA14_38630, G_PA14_42090, G_PA14_31530, G_PA14_25090, G_PA14_17270, G_PA14_64100, G_PA14_64110, G_PA14_23860, G_PA14_31540, G_PA14_27730, G_PA14_68510, G_PA14_66350, G_PA14_31580, G_PA14_06600, G_PA14_25670, G_PA14_43690, G_PA14_25080, G_PA14_68530, G_PA14_54640, G_PA14_42080, G_PA14_41950, G_PA14_56250, G_PA14_25690, G_PA14_21540, G_PA14_68360, G_PA14_02620, G_PA14_25650